Pathway: Lysine biosynthesis - Methanosphaera sp. BMS
KEGG pathway metb00300
Organism: Methanosphaera sp. BMS (Prokaryotes > Archaea > Methanobacteriota > Methanosphaera)
Derived from the reference map by orthology, which does not show that the pathway is active here.
Only part of this genome's gene assignments is listed here.
Class: Metabolism > Amino acid metabolism

## Lysine biosynthesis, DAP aminotransferase pathway, aspartate => lysine (module M00527, complete in this genome)
1) L-Aspartate => 4-Phospho-L-aspartate. ATP + L-Aspartate <=> ADP + 4-Phospho-L-aspartate (R00480, EC 2.7.2.4). Catalysed by aspartate kinase: AW729_06590.
2) 4-Phospho-L-aspartate => L-Aspartate 4-semialdehyde. L-Aspartate 4-semialdehyde + Orthophosphate + NADP+ <=> 4-Phospho-L-aspartate + NADPH + H+ (R02291, EC 1.2.1.11). Catalysed by aspartate-semialdehyde dehydrogenase: AW729_06575.
3) L-Aspartate 4-semialdehyde => (2S,4S)-4-Hydroxy-2,3,4,5-tetrahydrodipicolinate. L-Aspartate 4-semialdehyde + Pyruvate <=> (2S,4S)-4-Hydroxy-2,3,4,5-tetrahydrodipicolinate + H2O (R10147, EC 4.3.3.7). Catalysed by 4-hydroxy-tetrahydrodipicolinate synthase: AW729_06585.
4) (2S,4S)-4-Hydroxy-2,3,4,5-tetrahydrodipicolinate => 2,3,4,5-Tetrahydrodipicolinate. 2,3,4,5-Tetrahydrodipicolinate + NAD+ + H2O <=> (2S,4S)-4-Hydroxy-2,3,4,5-tetrahydrodipicolinate + NADH + H+ (R04198, EC 1.17.1.8). Catalysed by 4-hydroxy-tetrahydrodipicolinate reductase: AW729_06580. Alternatively: 2,3,4,5-Tetrahydrodipicolinate + NADP+ + H2O <=> (2S,4S)-4-Hydroxy-2,3,4,5-tetrahydrodipicolinate + NADPH + H+ (R04199, EC 1.17.1.8). Catalysed by 4-hydroxy-tetrahydrodipicolinate reductase: AW729_06580.
5) 2,3,4,5-Tetrahydrodipicolinate <=> LL-2,6-Diaminoheptanedioate. LL-2,6-Diaminoheptanedioate + 2-Oxoglutarate <=> 2,3,4,5-Tetrahydrodipicolinate + L-Glutamate + H2O (R07613, EC 2.6.1.83). Catalysed by LL-diaminopimelate aminotransferase: AW729_02810.
6) LL-2,6-Diaminoheptanedioate <=> meso-2,6-Diaminoheptanedioate (R02735, EC 5.1.1.7). Catalysed by diaminopimelate epimerase: AW729_07370.
7) meso-2,6-Diaminoheptanedioate => L-Lysine. meso-2,6-Diaminoheptanedioate <=> L-Lysine + CO2 (R00451, EC 4.1.1.20). Catalysed by diaminopimelate decarboxylase: AW729_07375.

## Further reactions
- 2-Oxoglutarate + Acetyl-CoA => (R)-2-Hydroxybutane-1,2,4-tricarboxylate. Acetyl-CoA + H2O + 2-Oxoglutarate <=> (R)-2-Hydroxybutane-1,2,4-tricarboxylate + CoA (R00271, EC 2.3.3.14). Catalysed by methanogen homocitrate synthase: aksA (AW729_10320).
- (R)-2-Hydroxybutane-1,2,4-tricarboxylate <=> (Z)-But-1-ene-1,2,4-tricarboxylate. (R)-2-Hydroxybutane-1,2,4-tricarboxylate <=> (Z)-But-1-ene-1,2,4-tricarboxylate + H2O (R03444, EC 4.2.1.114). Catalysed by methanogen homoaconitase large subunit: AW729_10315; methanogen homoaconitase small subunit: AW729_05200.
- (Z)-But-1-ene-1,2,4-tricarboxylate <=> Homoisocitrate. Homoisocitrate <=> (Z)-But-1-ene-1,2,4-tricarboxylate + H2O (R04371, EC 4.2.1.114). Catalysed by methanogen homoaconitase large subunit: AW729_10315; methanogen homoaconitase small subunit: AW729_05200.
- Homoisocitrate <=> 2-Oxoadipate. Homoisocitrate + NAD+ <=> 2-Oxoadipate + CO2 + NADH + H+ (R01934, EC 1.1.1.87). Catalysed by methanogen homoisocitrate dehydrogenase: AW729_04705.
- N-Succinyl-2-L-amino-6-oxoheptanedioate <=> N-Succinyl-LL-2,6-diaminoheptanedioate. N-Succinyl-LL-2,6-diaminoheptanedioate + 2-Oxoglutarate <=> N-Succinyl-2-L-amino-6-oxoheptanedioate + L-Glutamate (R04475, EC 2.6.1.17). Catalysed by acetylornithine/N-succinyldiaminopimelate aminotransferase: AW729_07060.
- L-Homoserine <=> L-Aspartate 4-semialdehyde. L-Homoserine + NAD+ <=> L-Aspartate 4-semialdehyde + NADH + H+ (R01773, EC 1.1.1.3). Catalysed by homoserine dehydrogenase: AW729_03635.
- L-Homoserine <=> L-Aspartate 4-semialdehyde. L-Homoserine + NADP+ <=> L-Aspartate 4-semialdehyde + NADPH + H+ (R01775, EC 1.1.1.3). Catalysed by homoserine dehydrogenase: AW729_03635.

## Modules complete in this genome
- Lysine biosynthesis, DAP aminotransferase pathway, aspartate => lysine (M00527)
- 2-Oxocarboxylic acid chain extension, 2-oxoglutarate => 2-oxoadipate => 2-oxopimelate => 2-oxosuberate (M00608)
